Steroid degradation in Clostridium sp. BNL1100
Subsystem of Path2Models BMID000000140403, a genome-scale metabolic model of Clostridium sp. BNL1100. It holds 6 reactions.
The model assigns no subsystems; reactions are grouped by the KEGG pathway of their KEGG reaction, so a group may be only a fragment of its pathway. Arrows are two-way because the pipeline did not curate directions.

- H2O + 3-Hydroxy-5,9,17-trioxo-4,5:9,10-disecoandrosta-1(10),2-dien-4-oate <=> H(+) + 2-Hydroxy-cis-hex-2,4-dienoate + 9,17-dioxo-1,2,3,4,10,19-hexanorandrostan-5-oate in the intracellular. 4,5:9,10-diseco-3-hydroxy-5,9,17-trioxoandrosta-1(10),2-diene-4-oate hydrolase ( (2Z,4Z)-2-hydroxyhexa-2,4-dienoate-forming) (EC 3.7.1.17), no gene assigned. KEGG R09883.
- H(+) + 3-Hydroxy-5,9,17-trioxo-4,5:9,10-disecoandrosta-1(10),2-dien-4-oate <=> 3,4-dihydroxy-9,10-secoandrosta-1,3,5(10)-triene-9,17-dione + dioxygen in the intracellular. 3,4-Dihydroxy-9,10-secoandrosta-1,3,5(10)-triene-9,17-dione:oxygen 4,5-oxidoreductase (decyclizing) (EC 1.13.11.25), no gene assigned. KEGG R04597.
- H(+) + H2O + 3,4-dihydroxy-9,10-secoandrosta-1,3,5(10)-triene-9,17-dione + flavin mononucleotide <=> FMNH2 + dioxygen + 3-hydroxy-9,10-secoandrosta-1,3,5(10)-triene-9,17-dione in the intracellular. 3-hydroxy-9,10-secoandrosta-1,3,5(10)-triene-9,17-dione,FMNH2:oxygen oxidoreductase (EC 1.14.14.12), no gene assigned. KEGG R09819.
- 3-hydroxy-9,10-secoandrosta-1,3,5(10)-triene-9,17-dione <=> 9alpha-hydroxyandrosta-1,4-diene-3,17-dione in the intracellular. R09885, no gene assigned. KEGG R09885.
- H2O + 9alpha-hydroxyandrosta-1,4-diene-3,17-dione + NAD(+) <=> H(+) + NADH(2-) + androsta-1,4-diene-3,17-dione + dioxygen in the intracellular. androsta-1,4-diene-3,17-dione,NADH:oxygen oxidoreductase (9alpha-hydroxylating) (EC 1.14.13.142), no gene assigned. KEGG R09860.
- androstenedione + an oxidized electron acceptor <=> AH2 + androsta-1,4-diene-3,17-dione in the intracellular. androstenedione:acceptor Delta1-oxidoreductase (EC 1.3.99.4), no gene assigned. KEGG R09884.